1496.16375.PATRIC.KEGGprot.bhi (csbl/cdifficile_diet_interactions): Butanoate metabolism
Organism: an organism or community that the file does not name
7 reactions and 16 genes.
The model file names no subsystems; reactions are grouped by the subsystem or pathway that their identifiers have in BiGG, VMH, KEGG or MetaCyc, so a group may be only a fragment of its pathway.
The model names genes by KEGG entries, such as cdf:CD630_23420. These are probably homologs, not this organism's own genes.

- NADPH + H+ + Succinyl-CoA <=> 4-Oxobutanoate + NADP + CoA in the cytosol. Succinate-Semialdehyde:Nadp+ Oxidoreductase (Coa-Acylating) (EC 1.2.1.76), encoded by cdf:CD630_23420.
- NADH + H+ + 4-Oxobutanoate <=> NAD + 4-Hydroxybutanoate in the cytosol. 4-Hydroxybutanoate:NAD+ oxidoreductase (EC 1.1.1.61, 1.2.1.16), encoded by cdc:CD196_2181.
- 4-Hydroxybutanoate + Acetyl-CoA <=> 4-Hydroxybutyryl-CoA + Acetate in the cytosol. RXN-8889 (EC 2.8.3.-), encoded by cdf:CD630_23390 or med:MELS_0437 or ctyk:CTK_C07660.
- Acetate + Butyryl-CoA <=> Acetyl-CoA + Butyrate in the cytosol. Butanoyl-CoA:acetate CoA-transferase (EC 2.8.3.8), encoded by cdc:CD196_2518 or cdf:CD630_26780.
- Butyrate + ATP <=> Butanoylphosphate + ADP in the cytosol. Atp:Butanoate 1-Phosphotransferase (EC 2.7.2.7), encoded by cdf:CD630_24260 or cdf:CD630_01130 or cdf:CD630_23790.
- Phosphate + Butyryl-CoA <=> Butanoylphosphate + CoA in the cytosol. Butanoyl-Coa:Phosphate Butanoyltransferase (EC 2.3.1.19), encoded by cni:Calni_0776 or cdf:CD630_07150 or cdf:CD630_01120 or cdf:CD630_24250 or ddf:DEFDS_1240.
- 3-Butenoyl-CoA <=> Crotonyl-CoA in the cytosol. Vinylacetyl-CoA delta3-delta2-isomerase (EC 5.3.3.3), encoded by cdf:CD630_23410.

Genes: cdf:CD630_24260, cdf:CD630_01130, cdf:CD630_23790, cdf:CD630_23420, cni:Calni_0776, cdf:CD630_07150, cdf:CD630_01120, cdf:CD630_24250, ddf:DEFDS_1240, cdf:CD630_23410, cdf:CD630_23390, med:MELS_0437, ctyk:CTK_C07660, cdc:CD196_2518, cdf:CD630_26780, cdc:CD196_2181